One subsystem of Limosilactobacillus_ingluviei_MAG_02_testmultiplegenomes (TheMEMOLab/SalmonMicrobialGenomeAtlas_SMGA), a genome-scale metabolic model of Limosilactobacillus ingluviei: 92 reactions.
The model file names no subsystems; reactions are grouped by the subsystem or pathway that their identifiers have in BiGG, VMH, KEGG or MetaCyc, so a group may be only a fragment of its pathway.

- ATP + H2O -> H+ + ADP + Phosphate in the cytosol. DM_atp_c_, no gene assigned.
Boundary reactions, extracellular space, both ways: 1,2-Diacyl-sn-glycerol (dioctadecanoyl, n-C18:0); Acetate; N-Acetyl-D-glucosamine; S-Ribosyl-L-homocysteine; D-Alanine; L-Alanine; S-Adenosyl-L-methionine; D Arabinose; Arbutin; L-Arginine; ARSENOBETAINE C5H11AsO2; L-Asparagine; L-Aspartate; Biotin; Calcium; Cob(I)alamin; Cadmium; Chloride; CO2; Co2+; ctbt; Copper; L-Cysteine; Dodecanoate (n-C12:0); DTTP; Fe2+; Iron (Fe3+); Folate; D-Fructose; Galactitol; D-Glucosamine; butb; D-Glucose; D-Gluconate; L-Glutamine; L-Glutamate; Glycine; Glycine betaine; Glycerol 3-phosphate; GTP; H+; Hydrogen; H2O; Mercury charged 2; L-Histidine; L-Isoleucine; Potassium; L-Lactate; L-Leucine; L-Lysine; Maltose; D-Mannose; Methanol; D-Methionine; L-Methionine; L-methionine-R-sulfoxide; L-Methionine Sulfoxide; Magnesium; Manganese; D-Mannitol; Sodium; Nicotinate; Nicotinamide adenine dinucleotide phosphate; O2; Ornithine; Pb; L-Phenylalanine; Protoheme; Phosphate; pnto_R; L-Proline; Putrescine; Pyridoxal; Riboflavin; Salicin; D-Sorbitol; D-Serine; L-Serine; Sulfate; Spermidine; Sucrose; Thiamin; L-Threonine; Trehalose; L-Tryptophan; Tetradecanoate (n-C14:0); L-Tyrosine; L-Valine; Xanthine; Zinc.
Boundary reactions, cytosol, both ways: Biomass: total.

Subsystem: Exchange/demand reaction